Lactobacillus brevis strain SRCM101174 (Tjmoutinho/Lactobacillus): Glycerophospholipid metabolism
Organism: Levilactobacillus brevis
9 reactions and 9 genes.
The model file names no subsystems; reactions are grouped by the subsystem or pathway that their identifiers have in BiGG, VMH, KEGG or MetaCyc, so a group may be only a fragment of its pathway.

1. Serine-phosphoethanolamine ethanolaminephosphohydrolase, EC 3.1.4.13
   H2O + Serine phosphoethanolamine <-> L-Serine + H+ + Phosphoethanolamine  (cytosol)
   Genes: 1580__SBML_DOT~SBML_DOT__peg_._2146

2. CTP:ethanolamine-phosphate cytidylyltransferase, EC 2.7.7.14
   CTP + Phosphoethanolamine <-> PPi + CDPethanolamine  (cytosol)
   Genes: 1580__SBML_DOT~SBML_DOT__peg_._1033

3. sn-Glycero-3-phosphocholine glycerophosphohydrolase, EC 3.1.4.2, 3.1.4.46
   H2O + Glycerophosphocholine -> H+ + Glycerol-3-phosphate + Choline  (cytosol)
   Genes: 1580__SBML_DOT~SBML_DOT__peg_._1068 or 1580__SBML_DOT~SBML_DOT__peg_._123 or 1580__SBML_DOT~SBML_DOT__peg_._809

4. sn-Glycerol-3-phosphate:NADP+ 2-oxidoreductase, EC 1.1.1.94
   NADP + Glycerol-3-phosphate <-> NADPH + H+ + Glycerone-phosphate  (cytosol)
   Genes: 1580__SBML_DOT~SBML_DOT__peg_._648 or 1580__SBML_DOT~SBML_DOT__peg_._648

5. sn-Glycerol-3-phosphate:NAD+ 2-oxidoreductase, EC 1.1.1.8, 1.1.1.94
   NAD + Glycerol-3-phosphate <-> NADH + H+ + Glycerone-phosphate  (cytosol)
   Genes: 1580__SBML_DOT~SBML_DOT__peg_._648 or 1580__SBML_DOT~SBML_DOT__peg_._648

6. sn-Glycero-3-phosphoethanolamine glycerophosphohydrolase, EC 3.1.4.2, 3.1.4.46
   H2O + Glycerophosphoethanolamine <-> H+ + Glycerol-3-phosphate + Aminoethanol  (cytosol)
   Genes: 1580__SBML_DOT~SBML_DOT__peg_._1068 or 1580__SBML_DOT~SBML_DOT__peg_._123 or 1580__SBML_DOT~SBML_DOT__peg_._809

7. CTP:sn-glycerol-3-phosphate cytidylyltransferase, EC 2.7.7.39
   CTP + Glycerol-3-phosphate <-> PPi + CDPglycerol  (cytosol)
   Genes: 1580__SBML_DOT~SBML_DOT__peg_._1646

8. ethanolamine ammonia-lyase (acetaldehyde-forming), EC 4.3.1.7
   Aminoethanol <-> NH3 + Acetaldehyde  (cytosol)
   Genes: 1580__SBML_DOT~SBML_DOT__peg_._232

9. ATP:choline phosphotransferase, EC 2.7.1.32
   ATP + Choline <-> ADP + H+ + Phosphocholine  (cytosol)
   Genes: 1580__SBML_DOT~SBML_DOT__peg_._1205

Genes: 1580__SBML_DOT~SBML_DOT__peg_._232, 1580__SBML_DOT~SBML_DOT__peg_._648, 1580__SBML_DOT~SBML_DOT__peg_._2146, 1580__SBML_DOT~SBML_DOT__peg_._1068, 1580__SBML_DOT~SBML_DOT__peg_._123, 1580__SBML_DOT~SBML_DOT__peg_._809, 1580__SBML_DOT~SBML_DOT__peg_._1033, 1580__SBML_DOT~SBML_DOT__peg_._1205, 1580__SBML_DOT~SBML_DOT__peg_._1646